Lysine biosynthesis in Lactiplantibacillus plantarum
Subsystem of Lactobacillus plantarum strain TMW 1.1623 (Tjmoutinho/Lactobacillus), a genome-scale metabolic model of Lactiplantibacillus plantarum. It holds 7 reactions and 4 genes.
The model file names no subsystems; reactions are grouped by the subsystem or pathway that their identifiers have in BiGG, VMH, KEGG or MetaCyc, so a group may be only a fragment of its pathway.

1. N6-Acetyl-LL-2,6-diaminoheptanedioate amidohydrolase, EC 3.5.1.47
   H2O + N-acetyl-LL-2,6-diaminopimelate <=> Acetate + LL-2,6-Diaminopimelate  (cytosol)
   Genes: 1590_._472_._peg_._1915

2. LL-2,6-Diaminoheptanedioate 2-epimerase, EC 5.1.1.7
   LL-2,6-Diaminopimelate <=> meso-2,6-Diaminopimelate  (cytosol)
   Genes: 1590_._472_._peg_._1846

3. meso-2,6-diaminoheptanedioate carboxy-lyase (L-lysine-forming), EC 4.1.1.20
   H+ + meso-2,6-Diaminopimelate <=> CO2 + L-Lysine  (cytosol)
   Genes: 1590_._472_._peg_._1433

4. UDP-N-acetylmuramoyl-L-alanyl-D-glutamate:(L)-meso-2,6-diaminoheptanedioate gamma-ligase (ADP-forming), EC 6.3.2.13
   ATP + meso-2,6-Diaminopimelate + UDP-N-acetylmuramoyl-L-alanyl-D-glutamate => ADP + Phosphate + H+ + UDP-N-acetylmuramoyl-L-alanyl-D-gamma-glutamyl-meso-2-6-diaminopimelate  (cytosol)

5. UDP-N-acetylmuramoyl-L-alanyl-D-glutamyl-meso-2,6-diaminoheptanedioate:D-alanyl-D-alanine ligase(ADP-forming), EC 6.3.2.10, 6.3.2.15
   ATP + Ala-Ala + UDP-N-acetylmuramoyl-L-alanyl-D-gamma-glutamyl-meso-2-6-diaminopimelate => ADP + Phosphate + H+ + UDP-N-acetylmuramoyl-L-alanyl-D-glutamyl-6-carboxy-L-lysyl-D-alanyl- D-alanine  (cytosol)

6. rxn03012, EC 3.5.99.-
   L-2-Amino-6-oxopimelate => H2O + H+ + tetrahydrodipicolinate  (cytosol)

7. Acetyl-CoA:L-2,3,4,5-tetrahydrodipicolinate N2-acetyltransferase, EC 2.3.1.89
   H2O + Acetyl-CoA + tetrahydrodipicolinate <=> CoA + L-2-Acetamido-6-oxopimelate  (cytosol)
   Genes: 1590_._472_._peg_._1916

Genes: 1590_._472_._peg_._1916, 1590_._472_._peg_._1846, 1590_._472_._peg_._1915, 1590_._472_._peg_._1433